SRR9220087.asm1 (Gibbons-Lab/2021_microbiome_course_data): Murein Recycling
Organism: an organism or community that the file does not name
17 reactions and 11 genes.
The model file names no subsystems; reactions are grouped by the subsystem or pathway that their identifiers have in BiGG, VMH, KEGG or MetaCyc, so a group may be only a fragment of its pathway.

1. N-acetylglucosamine kinase (ACGAMK), EC 2.7.1.59
   N-Acetyl-D-glucosamine + ATP → N-Acetyl-D-glucosamine 6-phosphate + ADP + H+  (cytosol)
   Genes: k141_52_77 or k141_82_14

2. L-alanyl-gamma-L-glutamate peptidase (LALGP), EC 3.4.13.18
   L-alanine-L-glutamate + H2O → L-Alanine + L-Glutamate  (cytosol)
   Genes: k141_74_88

3. Murein D,D-endopeptidase (murein5px4p) (periplasm) (MDDEP3pp)
   H2O + Two disacharide linked murein units, pentapeptide crosslinked tetrapeptide (A2pm->D-ala) (middle of chain) → Two linked disacharide pentapeptide and tetrapeptide murein units (uncrosslinked, middle of chain)  (periplasm)
   Genes: k141_35_29

4. Murein D,D-endopeptidase (murein4px4px4p) (periplasm) (MDDEP4pp)
   H2O + Three disacharide linked murein units (tetrapeptide crosslinked tetrapeptide (A2pm->D-ala) & tetrapeptide corsslinked tetrapeptide (A2pm->D-ala)) (middle of chain) → Three disacharide linked murein units (tetrapeptide crosslinked tetrapeptide (A2pm->D-ala), one uncrosslinked tetrapaptide) (middle of chain)  (periplasm)
   Genes: k141_35_29

5. Murein lytic transglycosylase (murein4px4p4p) (periplasm) (MLTGY4pp)
   Three disacharide linked murein units (tetrapeptide crosslinked tetrapeptide (A2pm->D-ala), one uncrosslinked tetrapaptide) (middle of chain) → N-Acetyl-D-glucosamine(anhydrous)N-Acetylmuramyl-tetrapeptide + Two disacharide linked murein units, tetrapeptide corsslinked tetrapeptide (A2pm->D-ala) (middle of chain)  (periplasm)
   Genes: k141_82_31

6. N-Acetyl-D-glucosamine(anhydrous)N-Acetylmuramyl-tetrapeptide amidase (periplasm) (AGM4PApp)
   N-Acetyl-D-glucosamine(anhydrous)N-Acetylmuramyl-tetrapeptide + H2O → L-alanine-D-glutamate-meso-2,6-diaminoheptanedioate-D-alanine + N-Acetyl-D-glucosamine(anhydrous)N-Acetylmuramic acid  (periplasm)

7. Tetrapeptide (LalaDgluMdapDala) transport via ABC system (periplasm) (4PEPTabcpp)
   L-alanine-D-glutamate-meso-2,6-diaminoheptanedioate-D-alanine [periplasm] + ATP [cytosol] + H2O [cytosol] → L-alanine-D-glutamate-meso-2,6-diaminoheptanedioate-D-alanine [cytosol] + ADP [cytosol] + H+ [cytosol] + Phosphate [cytosol]
   Genes: k141_82_19 or (k141_82_1 and k141_82_2 and k141_82_3 and k141_82_4)

8. UDP-N-acetylmuramate:L-alanyl-gamma-D-glutamyl-meso-diaminopimelate-D-alanine ligase (UM4PL)
   L-alanine-D-glutamate-meso-2,6-diaminoheptanedioate-D-alanine + ATP + UDP-N-acetylmuramate → ADP + H+ + Phosphate + UDP-N-acetylmuramoyl-L-alanyl-D-gamma-glutamyl-meso-2,6-diaminopimelate-D-alanine  (cytosol)
   Genes: k141_13_18

9. UDP-N-acetylmuramoyl-L-alanyl-D-gamma-glutamyl-meso-2,6-diaminopimelate-D-alanine L,D-carboxypeptidase (UM4PCP)
   H2O + UDP-N-acetylmuramoyl-L-alanyl-D-gamma-glutamyl-meso-2,6-diaminopimelate-D-alanine → D-Alanine + UDP-N-acetylmuramoyl-L-alanyl-D-gamma-glutamyl-meso-2,6-diaminopimelate  (cytosol)

10. Murein D,D-endopeptidase (murein4px4p) (periplasm) (MDDEP1pp)
   H2O + Two disacharide linked murein units, tetrapeptide corsslinked tetrapeptide (A2pm->D-ala) (middle of chain) → Two linked disacharide tetrapeptide murein units (uncrosslinked, middle of chain)  (periplasm)
   Genes: k141_35_29

11. Murein lytic transglycosylase (murein4p4p) (periplasm) (MLTGY1pp)
   Two linked disacharide tetrapeptide murein units (uncrosslinked, middle of chain) → 2 N-Acetyl-D-glucosamine(anhydrous)N-Acetylmuramyl-tetrapeptide  (periplasm)
   Genes: k141_82_31

12. Murein L,D-endopeptidase (murein5px3p) (periplasm) (MLDEP2pp)
   H2O + Two disacharide linked murein units, pentapeptide corsslinked tripeptide (A2pm->A2pm) (middle of chain) → Two linked disacharide pentapeptide and tripeptide murein units (uncrosslinked, middle of chain)  (periplasm)

13. Murein lytic transglycosylase (murein4p3p) (periplasm) (MLTGY2pp)
   Two linked disacharide tetrapeptide and tripeptide murein units (uncrosslinked, middle of chain) → N-Acetyl-D-glucosamine(anhydrous)N-Acetylmuramyl-tripeptide + N-Acetyl-D-glucosamine(anhydrous)N-Acetylmuramyl-tetrapeptide  (periplasm)
   Genes: k141_82_31

14. N-Acetyl-D-glucosamine(anhydrous)N-Acetylmuramyl-tripeptide amidase (periplasm) (AGM3PApp)
   N-Acetyl-D-glucosamine(anhydrous)N-Acetylmuramyl-tripeptide + H2O → L-alanine-D-glutamate-meso-2,6-diaminoheptanedioate + N-Acetyl-D-glucosamine(anhydrous)N-Acetylmuramic acid  (periplasm)

15. Tripeptide (LalaDgluMdap) transport via ABC system (periplasm) (3PEPTabcpp)
   L-alanine-D-glutamate-meso-2,6-diaminoheptanedioate [periplasm] + ATP [cytosol] + H2O [cytosol] → L-alanine-D-glutamate-meso-2,6-diaminoheptanedioate [cytosol] + ADP [cytosol] + H+ [cytosol] + Phosphate [cytosol]
   Genes: k141_82_19 or (k141_82_1 and k141_82_2 and k141_82_3 and k141_82_4)

16. UDP-N-acetylmuramate:L-alanyl-gamma-D-glutamyl-meso-diaminopimelate ligase (UM3PL)
   L-alanine-D-glutamate-meso-2,6-diaminoheptanedioate + ATP + UDP-N-acetylmuramate → ADP + H+ + Phosphate + UDP-N-acetylmuramoyl-L-alanyl-D-gamma-glutamyl-meso-2,6-diaminopimelate  (cytosol)
   Genes: k141_13_18

17. Murein lytic transglycosylase (murein3p3p) (periplasm) (MLTGY3pp)
   Two linked disacharide tripeptide murein units (uncrosslinked, middle of chain) → 2 N-Acetyl-D-glucosamine(anhydrous)N-Acetylmuramyl-tripeptide  (periplasm)
   Genes: k141_82_31